One subsystem of BiGG (Jingyi-Cai/OptME), a genome-scale metabolic model of an organism or community that the file does not name: 3 reactions.
The model file names no subsystems; reactions are grouped by the subsystem or pathway that their identifiers have in BiGG, VMH, KEGG or MetaCyc, so a group may be only a fragment of its pathway.

- H2O + Diphosphate → 2 Phosphate in the cytosol. Inorganic diphosphatase, no gene assigned.
- 47 GDP + Polyphosphate 50 → 47 GTP + Inorganic triphosphate in the cytosol. Polyphosphate utilization  GDP dependent, no gene assigned.
- 47 ATP + Inorganic triphosphate ⇌ 47 ADP + Polyphosphate 50 in the cytosol. Polyphosphate kinase  PolyP synthesis, no gene assigned.

Subsystem: Inorganic polyphosphates metabolism